One subsystem of AGORA2 Helicobacter pylori A45, a genome-scale metabolic model of Helicobacter pylori A45, version 2.01: 6 reactions and 8 genes.
Reactions are grouped by the subsystem they have in other AGORA2 strains.

1. Acetate Coenzyme A Ligase (ADP-Forming), EC 6.2.1.13
   ATP + CoA + Propionate → ADP + phosphate + Propanoyl-CoA  (cytoplasm)
   Genes: unknown gene and (C528_RS12050 or WP_001916900.1)
   MetaNetX MNXR95221

2. S 2 Methyl 3 oxopropanoyl CoA pyruvate carboxyltransferase
   (S)-methylmalonyl-CoA(5-) + Pyruvate ⇌ Oxaloacetate + Propanoyl-CoA  (cytoplasm)
   Genes: WP_001916933.1 or C528_RS12250
   MetaNetX MNXR84576

3. Malonyl CoA pyruvate carboxytransferase
   Malonyl-CoA + Pyruvate ⇌ Acetyl-CoA + Oxaloacetate  (cytoplasm)
   Genes: C528_RS12250 or WP_001916933.1
   MetaNetX MNXR14578

4. ATP:branched-chain-fatty-acid 1-phosphotransferase
   ATP + H+ + Isobutyrate, 2-Methylpropanoate ⇌ 2-Methylpropanoyl phosphate + ADP  (cytoplasm)
   Genes: WP_001917365.1

5. (S)-Methylmalonyl-CoA hydrolase
   H2O + (S)-methylmalonyl-CoA(5-) ⇌ Methylmalonate + CoA + H+  (cytoplasm)
   Genes: C528_RS10705
   MetaNetX MNXR84987

6. 3-Oxopropanoate:NADP+ oxidoreductase (decarboxylating, CoA-acetylating)
   CoA + 3-oxopropanoate + NADP+ ⇌ H+ + Malonyl-CoA + NADPH  (cytoplasm)
   Genes: C528_RS15025 or WP_001917381.1
   MetaNetX MNXR8994

Subsystem: Propanoate metabolism